A KEGG organism pathway
Organism: Chlamydia pneumoniae J138 (Prokaryotes > Bacteria > Chlamydiota > Chlamydia)
Derived from the reference map by orthology, which does not show that the pathway is active here.

Reactions
* Acetyl-CoA => Malonyl-CoA. ATP + Acetyl-CoA + HCO3- <=> ADP + Orthophosphate + Malonyl-CoA (R00742, EC 6.4.1.2). Catalysed by acetyl-CoA carboxylase, biotin carboxylase subunit: accC; acetyl-CoA carboxylase carboxyl transferase subunit alpha: accA; acetyl-CoA carboxylase carboxyl transferase subunit beta: accD; acetyl-CoA carboxylase biotin carboxyl carrier protein: accB.
* Succinate <=> Fumarate. Quinone + Succinate <=> Hydroquinone + Fumarate (R02164, EC 1.3.5.1). Catalysed by succinate dehydrogenase flavoprotein subunit: sdhA; succinate dehydrogenase iron-sulfur subunit: sdhB; succinate dehydrogenase cytochrome b subunit: sdhC.
* Fumarate <=> (S)-Malate. (S)-Malate <=> Fumarate + H2O (R01082, EC 4.2.1.2). Catalysed by fumarate hydratase, class II: fumC.
* Oxaloacetate => (S)-Malate. (S)-Malate + NAD+ <=> Oxaloacetate + NADH + H+ (R00342, EC 1.1.1.37). Catalysed by malate dehydrogenase: mdhC.
* Succinate => Succinyl-CoA. ATP + Succinate + CoA <=> ADP + Orthophosphate + Succinyl-CoA (R00405, EC 6.2.1.5). Catalysed by succinyl-CoA synthetase alpha subunit: sucD; succinyl-CoA synthetase beta subunit: sucC.
* 10-Formyltetrahydrofolate => 5,10-Methenyltetrahydrofolate. 5,10-Methenyltetrahydrofolate + H2O <=> 10-Formyltetrahydrofolate + H+ (R01655, EC 3.5.4.9). Catalysed by methylenetetrahydrofolate dehydrogenase (NADP+) / methenyltetrahydrofolate cyclohydrolase: folD.
* 5,10-Methenyltetrahydrofolate => 5,10-Methylenetetrahydrofolate. 5,10-Methylenetetrahydrofolate + NADP+ <=> 5,10-Methenyltetrahydrofolate + NADPH (R01220, EC 1.5.1.5). Catalysed by methylenetetrahydrofolate dehydrogenase (NADP+) / methenyltetrahydrofolate cyclohydrolase: folD.

This pathway is Carbon fixation pathways in prokaryotes - Chlamydia pneumoniae J138.
KEGG pathway cpj00720
Class: Metabolism > Energy metabolism
